Galactose metabolism in Mannheimia haemolytica USDA-ARS-USMARC-183
Subsystem of Path2Models BMID000000142755, a genome-scale metabolic model of Mannheimia haemolytica USDA-ARS-USMARC-183. It holds 11 reactions and 6 genes.
The model assigns no subsystems; reactions are grouped by the KEGG pathway of their KEGG reaction, so a group may be only a fragment of its pathway. Arrows are two-way because the pipeline did not curate directions.

reaction | equation | compartment | EC | gene rule | PMID
MNXR37123_i: UTP:alpha-D-glucose-1-phosphate uridylyltransferase | H(+) + diphosphate(3-) + UDP-D-glucose(2-) ⇌ H(+) + UTP (3-) + alpha-D-glucose 1-phosphate(2-) | intracellular | 2.7.7.9 | D650_12510 | -
MNXR56013_i: UDP-glucose:alpha-D-galactose-1-phosphate uridylyltransferase | alpha-D-galactose 1-phosphate(2-) + UDP-D-glucose(2-) ⇌ alpha-D-glucose 1-phosphate(2-) + UDP-alpha-D-galactose | intracellular | 2.7.7.12 | D650_20440 | -
MNXR55998_i: UDP-glucose 4-epimerase | UDP-D-glucose(2-) ⇌ UDP-alpha-D-galactose | intracellular | 5.1.3.2 | D650_21410 | -
MNXR55540_i: UTP:alpha-D-galactose-1-phosphate uridylyltransferase | H(+) + diphosphate(3-) + UDP-alpha-D-galactose ⇌ H(+) + UTP (3-) + alpha-D-galactose 1-phosphate(2-) | intracellular | 2.7.7.10 | D650_20440 | -
MNXR32659_i: ATP:D-galactose 1-phosphotransferase | H(+) + alpha-D-galactose 1-phosphate(2-) + ADP ⇌ ATP + D-galactopyranose | intracellular | 2.7.1.6 | D650_20450 | -
MNXR59464_i: UTP:D-Tagatose 6-phosphate 1-phosphotransferase | 2 H(+) + D-tagatose 1,6-bisphosphate + UDP ⇌ UTP (3-) + D-tagatofuranose 6-phosphate(2-) | intracellular | 2.7.1.11 | D650_9210 | -
MNXR4173_i: ATP:D-tagatose-6-phosphate 1-phosphotransferase | H(+) + D-tagatose 1,6-bisphosphate + ADP ⇌ ATP + D-tagatofuranose 6-phosphate(2-) | intracellular | 2.7.1.11, 2.7.1.144, 2.7.1.145, 2.7.1.56 | D650_9210 | -
MNXR59463_i: CTP:D-Tagatose 6-phosphate 1-phosphotransferase | 2 H(+) + D-tagatose 1,6-bisphosphate + CDP ⇌ CTP(3-) + D-tagatofuranose 6-phosphate(2-) | intracellular | 2.7.1.11 | D650_9210 | -
MNXR59465_i: ITP:D-Tagatose 6-phosphate 1-phosphotransferase | 2 H(+) + D-tagatose 1,6-bisphosphate + IDP ⇌ ITP(3-) + D-tagatofuranose 6-phosphate(2-) | intracellular | 2.7.1.11 | D650_9210 | -
MNXR59507_i: Stachyose fructohydrolase | stachyose + H2O ⇌ beta-D-fructofuranose + manninotriose | intracellular | 3.2.1.26 | D650_23970 | -
MNXR55876_i: Raffinose fructohydrolase | H2O + raffinose ⇌ melibiose + beta-D-fructofuranose | intracellular | 3.2.1.26 | D650_23970 | -

Genes: D650_12510, D650_9210, D650_23970, D650_21410, D650_20440, D650_20450